Beta oxidation of unsaturated fatty acids (n-9) (mitochondrial) in Homo sapiens
Subsystem of blankName (saracardoso/Metabolic_Models), a genome-scale metabolic model of Homo sapiens. It holds 21 reactions and 14 genes.

1. MAR03218, EC 1.3.8.7, 1.3.8.8, 1.3.8.9, 1.3.99.-
   (13Z)-docosenoyl-CoA + FAD -> FADH2 + trans,cis-2,13-docosadienoyl-CoA  (mitochondria)
   Genes: ACADVL or ACADL or ACADM or ACAD9

2. MAR03219, EC 4.2.1.17
   H2O + trans,cis-2,13-docosadienoyl-CoA -> 3(S)-hydroxy-13-cis-docosenoyl-CoA  (mitochondria)
   Genes: HADHA and EHHADH and ECHS1

3. MAR03220, EC 1.1.1.35, 1.1.1.211
   3(S)-hydroxy-13-cis-docosenoyl-CoA + NAD+ -> 3-oxo-13cis-docosenoyl-CoA + H+ + NADH  (mitochondria)
   Genes: HSD17B10 and HADHA and HADH

4. MAR03221, EC 2.3.1.16, 1.1.1.211
   3-oxo-13cis-docosenoyl-CoA + CoA -> (11Z)-eicosenoyl-CoA + acetyl-CoA  (mitochondria)
   Genes: HADHA and HADHB and ACAA2

5. MAR03222, EC 1.3.8.7, 1.3.8.8, 1.3.8.9, 1.3.99.-
   (11Z)-eicosenoyl-CoA + FAD -> FADH2 + trans,cis-2,11-eicosadienoyl-CoA  (mitochondria)
   Genes: ACADVL or ACADL or ACADM or ACAD9

6. MAR03223, EC 4.2.1.17
   H2O + trans,cis-2,11-eicosadienoyl-CoA -> 3(S)-hydroxy-11-cis-eicosenoyl-CoA  (mitochondria)
   Genes: HADHA and EHHADH and ECHS1

7. MAR03224, EC 1.1.1.35, 1.1.1.211
   3(S)-hydroxy-11-cis-eicosenoyl-CoA + NAD+ -> 3-oxo-11-cis-eicosenoyl-CoA + H+ + NADH  (mitochondria)
   Genes: HSD17B10 and HADHA and HADH

8. MAR03225, EC 2.3.1.16, 1.1.1.211
   3-oxo-11-cis-eicosenoyl-CoA + CoA -> acetyl-CoA + oleoyl-CoA  (mitochondria)
   Genes: HADHA and HADHB and ACAA2

9. MAR03226, EC 1.3.8.7, 1.3.8.8, 1.3.8.9, 1.3.99.-
   FAD + oleoyl-CoA -> FADH2 + trans,cis-octadeca-2,9-dienoyl-CoA  (mitochondria)
   Genes: ACADVL or ACADL or ACADM or ACAD9

10. MAR03227, EC 4.2.1.17
   H2O + trans,cis-octadeca-2,9-dienoyl-CoA -> (S)-3-hydroxyoleyleoyl-CoA  (mitochondria)
   Genes: HADHA and EHHADH and ECHS1

11. MAR03228, EC 1.1.1.35, 1.1.1.211
   (S)-3-hydroxyoleyleoyl-CoA + NAD+ -> 3-oxooleoyl-CoA + H+ + NADH  (mitochondria)
   Genes: HSD17B10 and HADHA and HADH

12. MAR03229, EC 2.3.1.16, 1.1.1.211
   3-oxooleoyl-CoA + CoA -> 7-hexadecenoyl-CoA + acetyl-CoA  (mitochondria)
   Genes: HADHA and HADHB and ACAA2

13. MAR03230, EC 1.3.8.7, 1.3.8.8, 1.3.8.9, 1.3.99.-
   7-hexadecenoyl-CoA + FAD -> FADH2 + trans,cis-hexadeca-2,7-dienoyl-CoA  (mitochondria)
   Genes: ACADVL or ACADL or ACADM or ACAD9
   Evidence: PMID 1047780, 8973539, 11135616

14. MAR03231, EC 4.2.1.17
   H2O + trans,cis-hexadeca-2,7-dienoyl-CoA -> (S)-3-hydroxy-7-hexadecenoyl-CoA  (mitochondria)
   Genes: HADHA and EHHADH and ECHS1
   Evidence: PMID 9920399, 10407780, 9568246, 7923814

15. MAR03232, EC 1.1.1.35, 1.1.1.211
   (S)-3-hydroxy-7-hexadecenoyl-CoA + NAD+ -> 3-oxo-7-hexadecenoyl-CoA + H+ + NADH  (mitochondria)
   Genes: HSD17B10 and HADHA and HADH
   Evidence: PMID 7923814, 8319713, 11427448, 9920399

16. MAR03233, EC 2.3.1.16, 1.1.1.211
   3-oxo-7-hexadecenoyl-CoA + CoA -> 5-tetradecenoyl-CoA + acetyl-CoA  (mitochondria)
   Genes: HADHA and HADHB and ACAA2
   Evidence: PMID 7923814, 9920399, 9568246

17. MAR03234, EC 1.3.8.7, 1.3.8.8, 1.3.8.9, 1.3.99.-
   5-tetradecenoyl-CoA + FAD -> FADH2 + trans,cis-myristo-2,5-dienoyl-CoA  (mitochondria)
   Genes: ACADVL or ACADL or ACADM or ACAD9
   Evidence: PMID 1047780, 8973539, 11135616

18. MAR03235, EC 4.2.1.17
   H2O + trans,cis-myristo-2,5-dienoyl-CoA -> cis-(3S)-hydroxytetradec-5-enoyl-CoA  (mitochondria)
   Genes: HADHA and EHHADH and ECHS1
   Evidence: PMID 9568246, 7923814, 9920399, 10407780

19. MAR03236, EC 1.1.1.35, 1.1.1.211
   cis-(3S)-hydroxytetradec-5-enoyl-CoA + NAD+ -> 3-oxomyrist-5-enoyl-CoA + H+ + NADH  (mitochondria)
   Genes: HSD17B10 and HADHA and HADH
   Evidence: PMID 8319713, 11427448, 9920399, 7923814

20. MAR03237, EC 2.3.1.16, 1.1.1.211
   3-oxomyrist-5-enoyl-CoA + CoA -> (3Z)-dodecenoyl-CoA + acetyl-CoA  (mitochondria)
   Genes: HADHA and HADHB and ACAA2
   Evidence: PMID 9920399, 9568246, 7923814

21. MAR03239, EC 5.3.3.8, 5.3.3.-
   (2E)-dodecenoyl-CoA <-> (3Z)-dodecenoyl-CoA  (mitochondria)
   Genes: ECH1 or ECI1 or ECI2
   Evidence: PMID 8486162

Genes: ACADVL, ACADL, ACADM, ACAD9, HADHA, EHHADH, ECHS1, HSD17B10, HADH, HADHB, ACAA2, ECH1, ECI1, ECI2